Propanoate metabolism in Mediterraneibacter faecis
Subsystem of 592978.41 (emmamglass/ProbioticsAndWomensHealth), a genome-scale metabolic model of Mediterraneibacter faecis. It holds 11 reactions and 15 genes.
The model file names no subsystems; reactions are grouped by the subsystem or pathway that their identifiers have in BiGG, VMH, KEGG or MetaCyc, so a group may be only a fragment of its pathway.
Identifiers like rto:RTO_08970 are KEGG genes, often of other species, which seem to stand in for this genome's matching genes.

reaction | equation | compartment | EC | gene rule | PMID
Propane-1,3-diol:NAD+ 1-oxidoreductase | Propanal + NADH + H+ <-> Optal + NAD | cytosol | 1.1.1.1, 1.1.1.202 | rto:RTO_08970 | -
Lactoyl-CoA hydro-lyase | Lactoyl-CoA <-> H2O + Acrylyl-CoA | cytosol | 4.2.1.54 | meg:DKB62_04100 | -
Malonyl-Coa:Pyruvate Carboxytransferase | Pyruvate + Malonyl-CoA <-> Acetyl-CoA + Oxaloacetate | cytosol | 2.1.3.1 | ars:ADJ73_02380 | -
ATP:propanoate phosphotransferase | Propionate + ATP <-> ADP + Propionyl phosphate | cytosol | 2.7.2.1, 2.7.2.15 | rto:RTO_17680 | -
PTAALT-RXN | Phosphate + Propionyl-CoA <-> Propionyl phosphate + CoA | cytosol | 2.3.1.-, 2.3.1.222, 2.3.1.8 | rtg:NCTC13098_06494 or rto:RTO_17670 or rgn:RGna_15075 | -
Propanoate:CoA ligase (ADP-forming) | Propionate + ATP + CoA <-> ADP + Phosphate + Propionyl-CoA | cytosol | 6.2.1.13 | rto:RTO_07190 | -
2-Oxobutanoate formate lyase | CoA + 2-Oxobutyrate <-> Formate + Propionyl-CoA | cytosol | 2.3.1.-, 2.3.1.54 | rto:RTO_09120 or rto:RTO_15390 | -
Lactoyl-Coa:Propanoate Coa-Transferase | Lactoyl-CoA + Propionate <-> L-Lactate + Propionyl-CoA | cytosol | 2.8.3.-, 2.8.3.1 | rto:RTO_25900 | -
Glycerone-Phosphate Phosphate-Lyase (Methylglyoxal-Forming) | Glycerone-phosphate -> Phosphate + 2-Oxopropanal | cytosol | 4.2.3.3 | rgn:RGna_04815 or rto:RTO_21400 | -
Propane-1,2-diol:NAD+ oxidoreductase | 1,2-Propanediol + NAD <-> NADH + H+ + L-Lactaldehyde | cytosol | 1.1.1.77 | rto:RTO_07870 | -
2-Hydroxybutyrate:NAD+ oxidoreductase | 2-Hydroxybutyrate + NAD <-> NADH + H+ + 2-Oxobutyrate | cytosol | 1.1.1.27 | rto:RTO_28190 | -